Ascorbate and aldarate metabolism in Citrobacter koseri (strain ATCC BAA-895 / CDC 4225-83 / SGSC4696)
Subsystem of Path2Models BMID000000141505, a genome-scale metabolic model of Citrobacter koseri (strain ATCC BAA-895 / CDC 4225-83 / SGSC4696). It holds 14 reactions and 32 genes.
The model assigns no subsystems; reactions are grouped by the KEGG pathway of their KEGG reaction, so a group may be only a fragment of its pathway. Arrows are two-way because the pipeline did not curate directions.

1. L-ribulose-5-phosphate 4-epimerase, EC 5.1.3.4
   D-xylulose 5-phosphate(2-) <-> L-ribulose 5-phosphate(2-)  (intracellular)
   Genes: araD or araD or CKO_RS15550 or MetaCyc_GJ8L_3314_MONOMER or MetaCyc_GJ8L_3629_MONOMER or MetaCyc_GJ8L_5023_MONOMER

2. L-ribulose-5-phosphate 3-epimerase, EC 5.-.-.-, 5.1.3.1, 5.1.3.22
   L-xylulose 5-phosphate(2-) <-> L-ribulose 5-phosphate(2-)  (intracellular)
   Genes: CKO_RS21470 or CKO_RS15555 or MetaCyc_GJ8L_3630_MONOMER or MetaCyc_GJ8L_5022_MONOMER

3. 3-Dehydro-L-gulonate:NADP+ 2-oxidoreductase, EC 1.1.1.130
   H(+) + NADPH + 2,3-diketogulonate <-> NADP(+) + 3-dehydro-L-gulonate  (intracellular)
   Genes: yiaK

4. ATP:3-dehydro-L-gulonate 6-phosphotransferase, EC 2.7.1.53
   H(+) + 3-dehydro-L-gulonate 6-phosphate + ADP <-> ATP + 3-dehydro-L-gulonate  (intracellular)
   Genes: CKO_RS21460 or MetaCyc_GJ8L_5020_MONOMER

5. 3-Dehydro-L-gulonate:NAD+ 2-oxidoreductase, EC 1.1.1.130
   H(+) + NADH(2-) + 2,3-diketogulonate <-> 3-dehydro-L-gulonate + NAD(+)  (intracellular)
   Genes: yiaK or MetaCyc_GJ8L_5015_MONOMER

6. UDP-glucose:NAD+ 6-oxidoreductase, EC 1.1.1.22
   H2O + UDP-D-glucose(2-) + 2 NAD(+) <-> 3 H(+) + 2 NADH(2-) + UDP-alpha-D-glucuronate(3-)  (intracellular)
   Genes: ugd

7. R07671, EC 2.7.1.69
   ascorbate + Protein N(pi)-phospho-L-histidine <-> Protein histidine + L-ascorbate-6-phosphate  (intracellular)
   Genes: CKO_RS02155 or CKO_RS02160 or CKO_RS02165 or CKO_RS13845 or ulaC or ulaB or ulaA

8. R07677, EC 3.1.1.-
   H2O + L-ascorbate-6-phosphate <-> H(+) + 3-dehydro-L-gulonate 6-phosphate  (intracellular)
   Genes: ulaG or MetaCyc_GJ8L_3638_MONOMER

9. 3-dehydro-L-gulonate-6-phosphate carboxy-lyase, EC 4.1.1.85
   H(+) + 3-dehydro-L-gulonate 6-phosphate <-> L-xylulose 5-phosphate(2-) + CO(2)  (intracellular)
   Genes: ulaD or ulaD or MetaCyc_GJ8L_3632_MONOMER or MetaCyc_GJ8L_5021_MONOMER

10. R03277, EC 4.1.2.20
   pyruvate + 2-hydroxy-3-oxopropanoate <-> 2-dehydro-3-deoxy-D-glucarate(2-)  (intracellular)
   Genes: garL

11. D-glucarate hydro-lyase, EC 4.2.1.40
   H2O + 2-dehydro-3-deoxy-D-glucarate(2-) <-> D-glucarate  (intracellular)
   Genes: gudD

12. D-Glucarate hydro-lyase, EC 4.2.1.40
   H2O + 5-dehydro-4-deoxy-D-glucarate(2-) <-> D-glucarate  (intracellular)
   Genes: gudD or MetaCyc_GJ8L_4131_MONOMER

13. 5-Dehydro-4-deoxy-D-glucarate tartronate-semialdehyde-lyase, EC 4.1.2.20
   pyruvate + 2-hydroxy-3-oxopropanoate <-> 5-dehydro-4-deoxy-D-glucarate(2-)  (intracellular)
   Genes: garL or MetaCyc_GJ8L_4509_MONOMER

14. galactarate hydro-lyase (5-dehydro-4-deoxy-D-glucarate-forming), EC 4.2.1.42
   H2O + 5-dehydro-4-deoxy-D-glucarate(2-) <-> D-galactarate  (intracellular)
   Genes: garD or MetaCyc_GJ8L_4514_MONOMER